# Teichoic acid biosynthesis - Salmonella enterica subsp. enterica serovar Gallinarum/pullorum RKS5078
KEGG pathway sel00552
Organism: Salmonella enterica subsp. enterica serovar Gallinarum/pullorum RKS5078 (Prokaryotes > Bacteria > Enterobacteria > Salmonella)
Projected from a reference pathway through KEGG orthologs, so not all of it need apply to this organism.
Class: Metabolism > Glycan biosynthesis and metabolism

[Reactions]
- di-trans,poly-cis-Undecaprenyl diphosphate => di-trans,poly-cis-Undecaprenyl phosphate. di-trans,poly-cis-Undecaprenyl diphosphate + H2O <=> di-trans,poly-cis-Undecaprenyl phosphate + Orthophosphate (R05627, EC 3.6.1.27). Catalysed by undecaprenyl-diphosphatase: bacA (SPUL_3218); undecaprenyl-diphosphatase: ybjG (SPUL_2103).
- UDP-N-acetyl-D-glucosamine + di-trans,poly-cis-Undecaprenyl phosphate => N-Acetyl-alpha-D-glucosaminyl-diphospho-ditrans,octacis-undecaprenol. UDP-N-acetyl-D-glucosamine + di-trans,poly-cis-Undecaprenyl phosphate <=> N-Acetyl-alpha-D-glucosaminyl-diphospho-ditrans,octacis-undecaprenol + UMP (R12859, EC 2.7.8.33). Catalysed by UDP-GlcNAc:undecaprenyl-phosphate/decaprenyl-phosphate GlcNAc-1-phosphate transferase: rfe (SPUL_3508).
